One subsystem of Path2Models BMID000000141399, a genome-scale metabolic model of Dechloromonas aromatica (strain RCB): 5 reactions and 4 genes.
The model assigns no subsystems; reactions are grouped by the KEGG pathway of their KEGG reaction, so a group may be only a fragment of its pathway. Arrows are two-way because the pipeline did not curate directions.

1. D-glyceraldehyde-3-phosphate aldose-ketose-isomerase, EC 5.3.1.1
   glycerone phosphate ⇌ D-glyceraldehyde 3-phosphate  (intracellular)
   Genes: Daro_0947 or MetaCyc_GI5B_981_MONOMER
   KEGG R01015

2. 1D-myo-Inositol 4-phosphate phosphohydrolase, EC 3.1.3.25
   H2O + 1D-myo-inositol 4-phosphate(2-) ⇌ myo-inositol + phosphate  (intracellular)
   Genes: Daro_1681
   KEGG R01186

3. 1D-myo-Inositol 3-phosphate phosphohydrolase, EC 3.1.3.25
   H2O + 1D-myo-inositol 3-phosphate(2-) ⇌ myo-inositol + phosphate  (intracellular)
   Genes: Daro_1681 or MetaCyc_GI5B_1733_MONOMER
   KEGG R01187

4. 1D-myo-Inositol 1-phosphate phosphohydrolase, EC 3.1.3.25
   H2O + 1D-myo-inositol 1-phosphate(2-) ⇌ myo-inositol + phosphate  (intracellular)
   Genes: Daro_1681 or MetaCyc_GI5B_1733_MONOMER
   KEGG R01185

5. 1D-myo-inositol-3-phosphate lyase (isomerizing), EC 5.5.1.4
   beta-D-glucose 6-phosphate(2-) ⇌ 1D-myo-inositol 3-phosphate(2-)  (intracellular)
   KEGG R07324

Genes: Daro_0947, MetaCyc_GI5B_981_MONOMER, Daro_1681, MetaCyc_GI5B_1733_MONOMER

Subsystem: Inositol phosphate metabolism